AGORA 1.03 Lactobacillus helveticus DPC 4571: CoA synthesis
Organism: Lactobacillus helveticus DPC 4571
8 reactions and 6 genes.

reaction | equation | compartment | EC | gene rule | PMID
acyl-carrier protein synthase | apoprotein + CoA → acyl carrier protein + H+ + adenosine 3,5-bismonophosphate(4-) | cytosol | 2.7.8.7 | 405566.17.peg.302 | -
2 dehydropantoate 2 reductase | 2-Dehydropantoate + H+ + NADPH ⇌ NADP+ + (R)-Pantoate | cytosol | - | 405566.17.peg.594 | -
Pantothenate Kinase | ATP + (R)-Pantothenate → D-4-Phosphopantothenate + ADP + H+ | cytosol | 2.7.1.33 | 405566.17.peg.1884 | -
Phosphopantothenate-Cysteine Ligase | D-4-Phosphopantothenate + ATP + L-cysteine → N-((R)-4-Phosphopantothenoyl)-L-cysteine + AMP + H+ + Diphosphate | cytosol | 6.3.2, 6.3.2.5 | 405566.17.peg.1078 | -
Phosphopantothenoylcysteine Decarboxylase | N-((R)-4-Phosphopantothenoyl)-L-cysteine + H+ → CO2 + Pantetheine 4-phosphate | cytosol | 4.1.1.36 | 405566.17.peg.1078 and 405566.17.peg.1078 | -
Phosphopantetheine Adenylyltransferase (Ec 2.7.7.3) | ATP + H+ + Pantetheine 4-phosphate → Dephospho-CoA + Diphosphate | cytosol | - | 405566.17.peg.944 | -
Dephospho Coenzyme A Kinase | ATP + Dephospho-CoA → ADP + CoA + H+ | cytosol | 2.7.1.24 | 405566.17.peg.1719 | -
(R)-4-Phosphopantothenate:L-Cysteine Ligase Ec:6.3.2.5 | D-4-Phosphopantothenate + CTP + L-cysteine → N-((R)-4-Phosphopantothenoyl)-L-cysteine + CMP + H+ + Diphosphate | cytosol | - | 405566.17.peg.1078 | -

Genes: 405566.17.peg.302, 405566.17.peg.1719, 405566.17.peg.594, 405566.17.peg.1884, 405566.17.peg.1078, 405566.17.peg.944